Nucleotide metabolism - Campylobacter curvus
KEGG pathway ccv01232
Organism: Campylobacter curvus (Prokaryotes > Bacteria > Campylobacterota > Campylobacter)
Derived from the reference map by orthology, which does not show that the pathway is active here.
Class: Pathway map

Deoxyribonucleotide biosynthesis, ADP/GDP/CDP/UDP => dATP/dGTP/dCTP/dUTP (module M00053, complete in this genome)
1) ADP => dADP. dADP + Thioredoxin disulfide + H2O <=> Thioredoxin + ADP (R02017, EC 1.17.4.1). Catalysed by ribonucleoside-diphosphate reductase alpha chain: nrdA (CCV52592_1122); ribonucleoside-diphosphate reductase beta chain: nrdB (CCV52592_2093).
2) dADP <=> dATP. ATP + dADP <=> ADP + dATP (R01137, EC 2.7.4.6). Catalysed by nucleoside-diphosphate kinase: ndk (CCV52592_1702).
3) New starting compound: GDP => dGDP. dGDP + Thioredoxin disulfide + H2O <=> GDP + Thioredoxin (R02019, EC 1.17.4.1). Catalysed by ribonucleoside-diphosphate reductase alpha chain: nrdA; ribonucleoside-diphosphate reductase beta chain: nrdB.
4) dGDP <=> dGTP. ATP + dGDP <=> ADP + dGTP (R01857, EC 2.7.4.6). Catalysed by nucleoside-diphosphate kinase: ndk.
5) New starting compound: CDP => dCDP. dCDP + Thioredoxin disulfide + H2O <=> Thioredoxin + CDP (R02024, EC 1.17.4.1). Catalysed by ribonucleoside-diphosphate reductase alpha chain: nrdA; ribonucleoside-diphosphate reductase beta chain: nrdB.
6) dCDP <=> dCTP. ATP + dCDP <=> ADP + dCTP (R02326, EC 2.7.4.6). Catalysed by nucleoside-diphosphate kinase: ndk.
7) New starting compound: UDP <=> dUDP. dUDP + Thioredoxin disulfide + H2O <=> Thioredoxin + UDP (R02018, EC 1.17.4.1). Catalysed by ribonucleoside-diphosphate reductase alpha chain: nrdA; ribonucleoside-diphosphate reductase beta chain: nrdB.
8) dUDP <=> dUTP. ATP + dUDP <=> ADP + dUTP (R02331, EC 2.7.4.6). Catalysed by nucleoside-diphosphate kinase: ndk.

Guanine ribonucleotide biosynthesis, IMP => GDP,GTP (module M00050, complete in this genome)
1) IMP => Xanthosine 5'-phosphate. IMP + NAD+ + H2O <=> Xanthosine 5'-phosphate + NADH + H+ (R01130, EC 1.1.1.205). Catalysed by IMP dehydrogenase: guaB (CCV52592_0979).
2) Xanthosine 5'-phosphate => GMP. ATP + Xanthosine 5'-phosphate + Ammonia <=> AMP + Diphosphate + GMP (R01230, EC 6.3.5.2). Catalysed by GMP synthase (glutamine-hydrolysing): guaA (CCV52592_0940). Alternatively: ATP + Xanthosine 5'-phosphate + L-Glutamine + H2O <=> AMP + Diphosphate + GMP + L-Glutamate (R01231, EC 6.3.5.2). Catalysed by GMP synthase (glutamine-hydrolysing): guaA.
3) GMP <=> GDP. ATP + GMP <=> ADP + GDP (R00332, EC 2.7.4.8). Catalysed by guanylate kinase: gmk (CCV52592_1256).
4) GDP <=> GTP. ATP + GDP <=> ADP + GTP (R00330, EC 2.7.4.6). Catalysed by nucleoside-diphosphate kinase: ndk.

Pyrimidine ribonucleotide biosynthesis, UMP => UDP/UTP,CDP/CTP (module M00052, complete in this genome)
1) UMP <=> UDP. ATP + UMP <=> ADP + UDP (R00158, EC 2.7.4.22). Catalysed by uridylate kinase: pyrH (CCV52592_0481).
2) UDP <=> UTP. ATP + UDP <=> ADP + UTP (R00156, EC 2.7.4.6). Catalysed by nucleoside-diphosphate kinase: ndk.
3) UTP => CTP. ATP + UTP + Ammonia <=> ADP + Orthophosphate + CTP (R00571, EC 6.3.4.2). Catalysed by CTP synthase: pyrG (CCV52592_2084). Alternatively: ATP + UTP + L-Glutamine + H2O <=> ADP + Orthophosphate + CTP + L-Glutamate (R00573, EC 6.3.4.2). Catalysed by CTP synthase: pyrG.
4) CTP <=> CDP. ATP + CDP <=> ADP + CTP (R00570, EC 2.7.4.6). Catalysed by nucleoside-diphosphate kinase: ndk.

Adenine ribonucleotide biosynthesis, IMP => ADP,ATP (module M00049, complete in this genome)
1) IMP => N6-(1,2-Dicarboxyethyl)-AMP. GTP + IMP + L-Aspartate <=> GDP + Orthophosphate + N6-(1,2-Dicarboxyethyl)-AMP (R01135, EC 6.3.4.4). Catalysed by adenylosuccinate synthase: purA (CCV52592_1784).
2) N6-(1,2-Dicarboxyethyl)-AMP => AMP. N6-(1,2-Dicarboxyethyl)-AMP <=> Fumarate + AMP (R01083, EC 4.3.2.2). Catalysed by adenylosuccinate lyase: purB (CCV52592_1121).
3) AMP <=> ADP. ATP + AMP <=> 2 ADP (R00127, EC 2.7.4.3). Catalysed by adenylate kinase: adk (CCV52592_0466).
4) ADP <=> ATP. ATP + NDP <=> ADP + Nucleoside triphosphate (R00331, EC 2.7.4.6). Catalysed by nucleoside-diphosphate kinase: ndk.

Pyrimidine deoxyribonucleotide biosynthesis, UDP => dTTP (module M00938, partly present)
1) UDP <=> dUDP. Reaction R02018 (nrdA, nrdB), as in step 7 of module M00053.
2) dUDP <=> dUTP. Reaction R02331 (ndk), as in step 8 of module M00053.
3) dUTP => dUMP. Reaction R02100. No gene is listed for this step.
4) dUMP => dTMP. 5,10-Methylenetetrahydrofolate + dUMP + NADPH + H+ <=> Tetrahydrofolate + dTMP + NADP+ (R06613, EC 2.1.1.148). Catalysed by thymidylate synthase (FAD): thyX (CCV52592_2063).
5) dTMP => dTDP. ATP + dTMP <=> ADP + dTDP (R02094, EC 2.7.4.9). Catalysed by dTMP kinase: tmk (CCV52592_1098).
6) dTDP <=> dTTP. ATP + dTDP <=> ADP + dTTP (R02093, EC 2.7.4.6). Catalysed by nucleoside-diphosphate kinase: ndk.

Adenine ribonucleotide degradation, AMP => Urate (module M00958, partly present)
1) AMP => IMP. Reaction R00181. No gene is listed for this step.
2) IMP => Inosine. IMP + H2O <=> Inosine + Orthophosphate (R01126, EC 3.1.3.5). Catalysed by 5'/3'-nucleotidase: surE (CCV52592_1650).
3) From the substrate of step 1: AMP => Adenosine. AMP + H2O <=> Adenosine + Orthophosphate (R00183, EC 3.1.3.5). Catalysed by 5'/3'-nucleotidase: surE.
4) Adenosine => Inosine. Adenosine + H2O <=> Inosine + Ammonia (R01560, EC 3.5.4.4). Catalysed by purine-nucleoside/S-methyl-5'-thioadenosine phosphorylase / adenosine deaminase: CCV52592_1906.
5) Inosine <=> Hypoxanthine. Inosine + Orthophosphate <=> Hypoxanthine + alpha-D-Ribose 1-phosphate (R01863, EC 2.4.2.1). Catalysed by purine-nucleoside/S-methyl-5'-thioadenosine phosphorylase / adenosine deaminase: CCV52592_1906.
6) Hypoxanthine => Xanthine. Reaction R01768 or R01769. No gene is listed for this step.
7) Xanthine => Urate. Reaction R02103 or R02107. No gene is listed for this step.

Guanine ribonucleotide degradation, GMP => Urate (module M00959, partly present)
1) GMP => Guanosine. GMP + H2O <=> Guanosine + Orthophosphate (R01227, EC 3.1.3.5). Catalysed by 5'/3'-nucleotidase: surE.
2) Guanosine <=> Guanine. Guanosine + Orthophosphate <=> Guanine + alpha-D-Ribose 1-phosphate (R02147, EC 2.4.2.1). Catalysed by purine-nucleoside/S-methyl-5'-thioadenosine phosphorylase / adenosine deaminase: CCV52592_1906.
3) Guanine => Xanthine. Reaction R01676. No gene is listed for this step.
4) Xanthine => Urate. Reaction R02103 or R02107. No gene is listed for this step.

Further reactions
* Adenine <=> AMP. AMP + Diphosphate <=> Adenine + 5-Phospho-alpha-D-ribose 1-diphosphate (R00190, EC 2.4.2.7). Catalysed by adenine phosphoribosyltransferase: apt (CCV52592_1315).
* dGMP => Deoxyguanosine. dGMP + H2O <=> Deoxyguanosine + Orthophosphate (R01968, EC 3.1.3.5). Catalysed by 5'/3'-nucleotidase: surE.
* Guanine => GMP. GMP + Diphosphate <=> Guanine + 5-Phospho-alpha-D-ribose 1-diphosphate (R01229, EC 2.4.2.22). Catalysed by xanthine phosphoribosyltransferase: CCV52592_0222.
* dGMP <=> dGDP. ATP + dGMP <=> ADP + dGDP (R02090, EC 2.7.4.8). Catalysed by guanylate kinase: gmk.
* Uracil => UMP. UMP + Diphosphate <=> Uracil + 5-Phospho-alpha-D-ribose 1-diphosphate (R00966, EC 2.4.2.9). Catalysed by uracil phosphoribosyltransferase: upp (CCV52592_0546).
* UMP => Uridine. UMP + H2O <=> Uridine + Orthophosphate (R00963, EC 3.1.3.5). Catalysed by 5'/3'-nucleotidase: surE.
* CMP => Cytidine. CMP + H2O <=> Cytidine + Orthophosphate (R00511, EC 3.1.3.5). Catalysed by 5'/3'-nucleotidase: surE.
* dUMP => dUDP. ATP + dUMP <=> ADP + dUDP (R02098, EC 2.7.4.9). Catalysed by dTMP kinase: tmk.
* dUMP => Deoxyuridine. dUMP + H2O <=> Deoxyuridine + Orthophosphate (R02102, EC 3.1.3.5). Catalysed by 5'/3'-nucleotidase: surE.
* dCMP => Deoxycytidine. dCMP + H2O <=> Deoxycytidine + Orthophosphate (R01664, EC 3.1.3.5). Catalysed by 5'/3'-nucleotidase: surE.
* dCTP => dUTP. dCTP + H2O <=> dUTP + Ammonia (R02325, EC 3.5.4.13). Catalysed by dCTP deaminase: dcd (CCV52592_0559).
* dTMP => Thymidine. dTMP + H2O <=> Thymidine + Orthophosphate (R01569, EC 3.1.3.5). Catalysed by 5'/3'-nucleotidase: surE.
* dTTP => dTMP. dTTP + H2O <=> dTMP + Diphosphate (R11323, EC 3.6.1.-). Catalysed by nucleoside triphosphate pyrophosphatase: maf (CCV52592_0684).
* Adenosine <=> Adenine. Adenosine + Orthophosphate <=> Adenine + alpha-D-Ribose 1-phosphate (R01561, EC 2.4.2.1). Catalysed by purine-nucleoside/S-methyl-5'-thioadenosine phosphorylase / adenosine deaminase: CCV52592_1906.
* Xanthine => Xanthosine 5'-phosphate. Xanthosine 5'-phosphate + Diphosphate <=> Xanthine + 5-Phospho-alpha-D-ribose 1-diphosphate (R02142, EC 2.4.2.22). Catalysed by xanthine phosphoribosyltransferase: CCV52592_0222.
* Xanthosine 5'-phosphate => Xanthosine. Xanthosine 5'-phosphate + H2O <=> Xanthosine + Orthophosphate (R02719, EC 3.1.3.5). Catalysed by 5'/3'-nucleotidase: surE.
* ATP => dATP. ATP + Formate <=> dATP + CO2 + H2O (R11634, EC 1.1.98.6). Catalysed by ribonucleoside-triphosphate reductase (formate): nrdD2 (CCV52592_1124).
* GTP => dGTP. GTP + Formate <=> dGTP + CO2 + H2O (R11633, EC 1.1.98.6). Catalysed by ribonucleoside-triphosphate reductase (formate): nrdD2.
* UTP => UMP. UTP + H2O <=> UMP + Diphosphate (R00662, EC 3.6.1.-). Catalysed by nucleoside triphosphate pyrophosphatase: maf.
* UTP => dUTP. UTP + Formate <=> dUTP + CO2 + H2O (R11635, EC 1.1.98.6). Catalysed by ribonucleoside-triphosphate reductase (formate): nrdD2.
* CTP => CMP. CTP + H2O <=> CMP + Diphosphate (R00515, EC 3.6.1.-). Catalysed by nucleoside triphosphate pyrophosphatase: maf.
* CTP => dCTP. CTP + Formate <=> dCTP + CO2 + H2O (R11636, EC 1.1.98.6). Catalysed by ribonucleoside-triphosphate reductase (formate): nrdD2.
* XTP => Xanthosine 5'-phosphate. XTP + H2O <=> Xanthosine 5'-phosphate + Diphosphate (R02720, EC 3.6.1.66). Catalysed by XTP/dITP diphosphohydrolase: CCV52592_0412.
* dIDP <=> dITP. ATP + dIDP <=> ADP + dITP (R03530, EC 2.7.4.6). Catalysed by nucleoside-diphosphate kinase: ndk.
* dITP => 2'-Deoxyinosine 5'-phosphate. dITP + H2O <=> 2'-Deoxyinosine 5'-phosphate + Diphosphate (R03531, EC 3.6.1.66). Catalysed by XTP/dITP diphosphohydrolase: CCV52592_0412.
* 2'-Deoxyinosine 5'-phosphate => Deoxyinosine. 2'-Deoxyinosine 5'-phosphate + H2O <=> Deoxyinosine + Orthophosphate (R12958, EC 3.1.3.5). Catalysed by 5'/3'-nucleotidase: surE.
* IDP <=> ITP. ATP + IDP <=> ADP + ITP (R00722, EC 2.7.4.6). Catalysed by nucleoside-diphosphate kinase: ndk.
* dAMP <=> dADP. ATP + dAMP <=> ADP + dADP (R01547, EC 2.7.4.3). Catalysed by adenylate kinase: adk.
* dAMP => Deoxyadenosine. dAMP + H2O <=> Deoxyadenosine + Orthophosphate (R02088, EC 3.1.3.5). Catalysed by 5'/3'-nucleotidase: surE.

Modules complete in this genome
* Adenine ribonucleotide biosynthesis, IMP => ADP,ATP (M00049)
* Guanine ribonucleotide biosynthesis, IMP => GDP,GTP (M00050)
* Pyrimidine ribonucleotide biosynthesis, UMP => UDP/UTP,CDP/CTP (M00052)
* Deoxyribonucleotide biosynthesis, ADP/GDP/CDP/UDP => dATP/dGTP/dCTP/dUTP (M00053)
